RNA degradation - Variovorax sp. 38R
KEGG pathway vav03018
Organism: Variovorax sp. 38R (Prokaryotes > Bacteria > Betaproteobacteria > Variovorax)
Genes are placed on KEGG's reference pathway by orthology. The organism may not use every step.
Only part of this genome's gene assignments is listed here.
Class: Genetic Information Processing > Folding, sorting and degradation

[Genes]
  ppk1 (IG196_16615): polyphosphate kinase [K00937; EC 2.7.4.1]
  pnp (IG196_20020): polyribonucleotide nucleotidyltransferase [K00962; EC 2.7.7.8]
  pcnB (IG196_22315): poly(A) polymerase [K00970; EC 2.7.7.19]
  eno (IG196_10540): enolase 1/2/3 [K01689; EC 4.2.1.11]
  rho (IG196_16540): transcription termination factor Rho [K03628]
  recQ (IG196_31770): (GenBank) DNA helicase RecQ [K03654; EC 5.6.2.4]
  hfq (IG196_17750): host factor-I protein [K03666]
  dnaK (IG196_09625): molecular chaperone DnaK [K04043]
  groL (IG196_03980): chaperonin GroEL [K04077; EC 5.6.1.7]
  IG196_24105: RNA pyrophosphohydrolase [K08311; EC 3.6.1.-]
  IG196_21335: DEAD/DEAH box helicase [K11927; EC 5.6.2.7]
  rnr (IG196_13665): ribonuclease R [K12573; EC 3.1.13.1]
  ppk2 (IG196_22855): polyphosphate kinase [K22468; EC 2.7.4.34]
